Pathway: Metabolic pathways - Hippoglossus hippoglossus (Atlantic halibut) (part 1 of 14)
KEGG pathway hhip01100
Organism: Hippoglossus hippoglossus (Atlantic halibut) (Eukaryotes > Animals > Fishes > other Teleostei)
Genes are placed on KEGG's reference pathway by orthology. The organism may not use every step.
Class: Pathway map

Fatty acid biosynthesis, elongation (module M00083, complete in this genome)
Step 1: Acetyl-[acyl-carrier protein] + Malonyl-[acyl-carrier protein] <=> Acetoacetyl-[acp]. Acetyl-[acyl-carrier protein] + Malonyl-[acyl-carrier protein] <=> Acetoacetyl-[acp] + CO2 + Acyl-carrier protein (R04355, EC 2.3.1.179, 2.3.1.85). Catalysed by fatty acid synthase, animal type: fasn (117753191); 3-oxoacyl-[acyl-carrier-protein] synthase II: oxsm (117770393).
Step 2: Acetoacetyl-[acp] <=> (3R)-3-Hydroxybutanoyl-[acyl-carrier protein]. (3R)-3-Hydroxybutanoyl-[acyl-carrier protein] + NADP+ <=> Acetoacetyl-[acp] + NADPH + H+ (R04533, EC 2.3.1.85, 1.1.1.-). Catalysed by fatty acid synthase, animal type: fasn; carbonyl reductase 4 / 3-oxoacyl-[acyl-carrier protein] reductase beta subunit: cbr4 (117759870).
Step 3: (3R)-3-Hydroxybutanoyl-[acyl-carrier protein] <=> But-2-enoyl-[acyl-carrier protein]. (3R)-3-Hydroxybutanoyl-[acyl-carrier protein] <=> But-2-enoyl-[acyl-carrier protein] + H2O (R04428, EC 2.3.1.85, 4.2.1.-). Catalysed by fatty acid synthase, animal type: fasn; 3-hydroxyacyl-thioester dehydratase, animal type: 117760984.
Step 4: But-2-enoyl-[acyl-carrier protein] <=> Butyryl-[acp]. Butyryl-[acp] + NADP+ <=> But-2-enoyl-[acyl-carrier protein] + NADPH + H+ (R04430, EC 2.3.1.85, 1.3.1.-). Catalysed by fatty acid synthase, animal type: fasn; mitochondrial enoyl-[acyl-carrier protein] reductase / trans-2-enoyl-CoA reductase: mecr (117776536).
Step 5: Butyryl-[acp] + Malonyl-[acyl-carrier protein] <=> 3-Oxohexanoyl-[acp]. Butyryl-[acp] + Malonyl-[acyl-carrier protein] <=> 3-Oxohexanoyl-[acp] + CO2 + Acyl-carrier protein (R04952, EC 2.3.1.179, 2.3.1.85). Catalysed by fatty acid synthase, animal type: fasn; 3-oxoacyl-[acyl-carrier-protein] synthase II: oxsm.
Step 6: 3-Oxohexanoyl-[acp] <=> (3R)-3-Hydroxyhexanoyl-[acyl-carrier protein]. (3R)-3-Hydroxyhexanoyl-[acyl-carrier protein] + NADP+ <=> 3-Oxohexanoyl-[acp] + NADPH + H+ (R04953, EC 2.3.1.85, 1.1.1.-). Catalysed by fatty acid synthase, animal type: fasn; carbonyl reductase 4 / 3-oxoacyl-[acyl-carrier protein] reductase beta subunit: cbr4.
Step 7: (3R)-3-Hydroxyhexanoyl-[acyl-carrier protein] <=> trans-Hex-2-enoyl-[acp]. (3R)-3-Hydroxyhexanoyl-[acyl-carrier protein] <=> trans-Hex-2-enoyl-[acp] + H2O (R04954, EC 2.3.1.85, 4.2.1.-). Catalysed by fatty acid synthase, animal type: fasn; 3-hydroxyacyl-thioester dehydratase, animal type: 117760984.
Step 8: trans-Hex-2-enoyl-[acp] <=> Hexanoyl-[acp]. Hexanoyl-[acp] + NADP+ <=> trans-Hex-2-enoyl-[acp] + NADPH + H+ (R04956, EC 2.3.1.85, 1.3.1.-). Catalysed by fatty acid synthase, animal type: fasn; mitochondrial enoyl-[acyl-carrier protein] reductase / trans-2-enoyl-CoA reductase: mecr.
Step 9: Hexanoyl-[acp] + Malonyl-[acyl-carrier protein] <=> 3-Oxooctanoyl-[acp]. Hexanoyl-[acp] + Malonyl-[acyl-carrier protein] <=> 3-Oxooctanoyl-[acp] + CO2 + Acyl-carrier protein (R04957, EC 2.3.1.179, 2.3.1.85). Catalysed by fatty acid synthase, animal type: fasn; 3-oxoacyl-[acyl-carrier-protein] synthase II: oxsm.
Step 10: 3-Oxooctanoyl-[acp] <=> (3R)-3-Hydroxyoctanoyl-[acyl-carrier protein]. (3R)-3-Hydroxyoctanoyl-[acyl-carrier protein] + NADP+ <=> 3-Oxooctanoyl-[acp] + NADPH + H+ (R04536, EC 2.3.1.85, 1.1.1.-). Catalysed by fatty acid synthase, animal type: fasn; carbonyl reductase 4 / 3-oxoacyl-[acyl-carrier protein] reductase beta subunit: cbr4.
Step 11: (3R)-3-Hydroxyoctanoyl-[acyl-carrier protein] <=> trans-Oct-2-enoyl-[acp]. (3R)-3-Hydroxyoctanoyl-[acyl-carrier protein] <=> trans-Oct-2-enoyl-[acp] + H2O (R04537, EC 2.3.1.85, 4.2.1.-). Catalysed by fatty acid synthase, animal type: fasn; 3-hydroxyacyl-thioester dehydratase, animal type: 117760984.
Step 12: trans-Oct-2-enoyl-[acp] <=> Octanoyl-[acp]. Octanoyl-[acp] + NADP+ <=> trans-Oct-2-enoyl-[acp] + NADPH + H+ (R04959, EC 2.3.1.85, 1.3.1.-). Catalysed by fatty acid synthase, animal type: fasn; mitochondrial enoyl-[acyl-carrier protein] reductase / trans-2-enoyl-CoA reductase: mecr.
Step 13: Octanoyl-[acp] + Malonyl-[acyl-carrier protein] <=> 3-Oxodecanoyl-[acp]. Octanoyl-[acp] + Malonyl-[acyl-carrier protein] <=> 3-Oxodecanoyl-[acp] + CO2 + Acyl-carrier protein (R04960, EC 2.3.1.179, 2.3.1.85). Catalysed by fatty acid synthase, animal type: fasn; 3-oxoacyl-[acyl-carrier-protein] synthase II: oxsm.
Step 14: 3-Oxodecanoyl-[acp] <=> (3R)-3-Hydroxydecanoyl-[acyl-carrier protein]. (3R)-3-Hydroxydecanoyl-[acyl-carrier protein] + NADP+ <=> 3-Oxodecanoyl-[acp] + NADPH (R04534, EC 2.3.1.85, 1.1.1.-). Catalysed by fatty acid synthase, animal type: fasn; carbonyl reductase 4 / 3-oxoacyl-[acyl-carrier protein] reductase beta subunit: cbr4.
Step 15: (3R)-3-Hydroxydecanoyl-[acyl-carrier protein] <=> trans-Dec-2-enoyl-[acp]. (3R)-3-Hydroxydecanoyl-[acyl-carrier protein] <=> trans-Dec-2-enoyl-[acp] + H2O (R04535, EC 2.3.1.85, 4.2.1.-). Catalysed by fatty acid synthase, animal type: fasn; 3-hydroxyacyl-thioester dehydratase, animal type: 117760984.
Step 16: trans-Dec-2-enoyl-[acp] <=> Decanoyl-[acp]. Decanoyl-[acp] + NADP+ <=> trans-Dec-2-enoyl-[acp] + NADPH + H+ (R04962, EC 2.3.1.85, 1.3.1.-). Catalysed by fatty acid synthase, animal type: fasn; mitochondrial enoyl-[acyl-carrier protein] reductase / trans-2-enoyl-CoA reductase: mecr.
Step 17: Decanoyl-[acp] + Malonyl-[acyl-carrier protein] <=> 3-Oxododecanoyl-[acp]. Decanoyl-[acp] + Malonyl-[acyl-carrier protein] <=> 3-Oxododecanoyl-[acp] + CO2 + Acyl-carrier protein (R04963, EC 2.3.1.179, 2.3.1.85). Catalysed by fatty acid synthase, animal type: fasn; 3-oxoacyl-[acyl-carrier-protein] synthase II: oxsm.
Step 18: 3-Oxododecanoyl-[acp] <=> (3R)-3-Hydroxydodecanoyl-[acyl-carrier protein]. (3R)-3-Hydroxydodecanoyl-[acyl-carrier protein] + NADP+ <=> 3-Oxododecanoyl-[acp] + NADPH + H+ (R04964, EC 2.3.1.85, 1.1.1.-). Catalysed by fatty acid synthase, animal type: fasn; carbonyl reductase 4 / 3-oxoacyl-[acyl-carrier protein] reductase beta subunit: cbr4.
Step 19: (3R)-3-Hydroxydodecanoyl-[acyl-carrier protein] <=> trans-Dodec-2-enoyl-[acp]. (3R)-3-Hydroxydodecanoyl-[acyl-carrier protein] <=> trans-Dodec-2-enoyl-[acp] + H2O (R04965, EC 2.3.1.85, 4.2.1.-). Catalysed by fatty acid synthase, animal type: fasn; 3-hydroxyacyl-thioester dehydratase, animal type: 117760984.
Step 20: trans-Dodec-2-enoyl-[acp] <=> Dodecanoyl-[acyl-carrier protein]. Dodecanoyl-[acyl-carrier protein] + NADP+ <=> trans-Dodec-2-enoyl-[acp] + NADPH + H+ (R04725, EC 2.3.1.85, 1.3.1.-). Catalysed by fatty acid synthase, animal type: fasn; mitochondrial enoyl-[acyl-carrier protein] reductase / trans-2-enoyl-CoA reductase: mecr.
Step 21: Dodecanoyl-[acyl-carrier protein] + Malonyl-[acyl-carrier protein] <=> 3-Oxotetradecanoyl-[acp]. Dodecanoyl-[acyl-carrier protein] + Malonyl-[acyl-carrier protein] <=> 3-Oxotetradecanoyl-[acp] + CO2 + Acyl-carrier protein (R04726, EC 2.3.1.179, 2.3.1.85). Catalysed by fatty acid synthase, animal type: fasn; 3-oxoacyl-[acyl-carrier-protein] synthase II: oxsm.
Step 22: 3-Oxotetradecanoyl-[acp] <=> (3R)-3-Hydroxytetradecanoyl-[acyl-carrier protein]. (3R)-3-Hydroxytetradecanoyl-[acyl-carrier protein] + NADP+ <=> 3-Oxotetradecanoyl-[acp] + NADPH + H+ (R04566, EC 2.3.1.85, 1.1.1.-). Catalysed by fatty acid synthase, animal type: fasn; carbonyl reductase 4 / 3-oxoacyl-[acyl-carrier protein] reductase beta subunit: cbr4.
Step 23: (3R)-3-Hydroxytetradecanoyl-[acyl-carrier protein] <=> trans-Tetradec-2-enoyl-[acp]. (3R)-3-Hydroxytetradecanoyl-[acyl-carrier protein] <=> trans-Tetradec-2-enoyl-[acp] + H2O (R04568, EC 2.3.1.85, 4.2.1.-). Catalysed by fatty acid synthase, animal type: fasn; 3-hydroxyacyl-thioester dehydratase, animal type: 117760984.
Step 24: trans-Tetradec-2-enoyl-[acp] <=> Tetradecanoyl-[acp]. Tetradecanoyl-[acp] + NADP+ <=> trans-Tetradec-2-enoyl-[acp] + NADPH + H+ (R04967, EC 2.3.1.85, 1.3.1.-). Catalysed by fatty acid synthase, animal type: fasn; mitochondrial enoyl-[acyl-carrier protein] reductase / trans-2-enoyl-CoA reductase: mecr.
Step 25: Tetradecanoyl-[acp] + Malonyl-[acyl-carrier protein] <=> 3-Oxohexadecanoyl-[acp]. Tetradecanoyl-[acp] + Malonyl-[acyl-carrier protein] <=> 3-Oxohexadecanoyl-[acp] + CO2 + Acyl-carrier protein (R04968, EC 2.3.1.179, 2.3.1.85). Catalysed by fatty acid synthase, animal type: fasn; 3-oxoacyl-[acyl-carrier-protein] synthase II: oxsm.
Step 26: 3-Oxohexadecanoyl-[acp] <=> (3R)-3-Hydroxypalmitoyl-[acyl-carrier protein]. (3R)-3-Hydroxypalmitoyl-[acyl-carrier protein] + NADP+ <=> 3-Oxohexadecanoyl-[acp] + NADPH + H+ (R04543, EC 2.3.1.85, 1.1.1.-). Catalysed by fatty acid synthase, animal type: fasn; carbonyl reductase 4 / 3-oxoacyl-[acyl-carrier protein] reductase beta subunit: cbr4.
Step 27: (3R)-3-Hydroxypalmitoyl-[acyl-carrier protein] <=> trans-Hexadec-2-enoyl-[acp]. (3R)-3-Hydroxypalmitoyl-[acyl-carrier protein] <=> trans-Hexadec-2-enoyl-[acp] + H2O (R04544, EC 2.3.1.85, 4.2.1.-). Catalysed by fatty acid synthase, animal type: fasn; 3-hydroxyacyl-thioester dehydratase, animal type: 117760984.
Step 28: trans-Hexadec-2-enoyl-[acp] <=> Hexadecanoyl-[acp]. Hexadecanoyl-[acp] + NADP+ <=> trans-Hexadec-2-enoyl-[acp] + NADPH + H+ (R04970, EC 2.3.1.85, 1.3.1.-). Catalysed by fatty acid synthase, animal type: fasn; mitochondrial enoyl-[acyl-carrier protein] reductase / trans-2-enoyl-CoA reductase: mecr.

beta-Oxidation (module M00087, complete in this genome)
Step 1: Palmitoyl-CoA <=> trans-Hexadec-2-enoyl-CoA. Palmitoyl-CoA + FAD <=> trans-Hexadec-2-enoyl-CoA + FADH2 (R01279, EC 1.3.3.6, 1.3.8.7, 1.3.8.8, 1.3.8.9). Catalysed by acyl-CoA oxidase: acox3 (117752100), acox1 (117752235); acyl-CoA dehydrogenase: acadm (117778814); long-chain-acyl-CoA dehydrogenase: acadl (117777854); very long chain acyl-CoA dehydrogenase: acadvl (117752053).
Step 2: trans-Hexadec-2-enoyl-CoA <=> (S)-3-Hydroxyhexadecanoyl-CoA. (S)-3-Hydroxyhexadecanoyl-CoA <=> trans-Hexadec-2-enoyl-CoA + H2O (R04738, EC 4.2.1.17). Catalysed by enoyl-CoA hydratase: echs1 (117775955); enoyl-CoA hydratase / 3-hydroxyacyl-CoA dehydrogenase / 3,2-trans-enoyl-CoA isomerase: ehhadh (117755359); enoyl-CoA hydratase / long-chain 3-hydroxyacyl-CoA dehydrogenase: hadhab (117756355).
Step 3: (S)-3-Hydroxyhexadecanoyl-CoA <=> 3-Oxopalmitoyl-CoA. (S)-3-Hydroxyhexadecanoyl-CoA + NAD+ <=> 3-Oxopalmitoyl-CoA + NADH + H+ (R04737, EC 1.1.1.211, 1.1.1.35). Catalysed by 3-hydroxyacyl-CoA dehydrogenase: hadh (117768789); enoyl-CoA hydratase / 3-hydroxyacyl-CoA dehydrogenase / 3,2-trans-enoyl-CoA isomerase: ehhadh; enoyl-CoA hydratase / long-chain 3-hydroxyacyl-CoA dehydrogenase: hadhab.
Step 4: 3-Oxopalmitoyl-CoA <=> Tetradecanoyl-CoA + Acetyl-CoA. Tetradecanoyl-CoA + Acetyl-CoA <=> CoA + 3-Oxopalmitoyl-CoA (R03991, EC 2.3.1.16). Catalysed by acetyl-CoA acyltransferase 2: acaa2 (117768157); acetyl-CoA acyltransferase: hadhb (117758687); acetyl-CoA acyltransferase 1: acaa1 (117764182).
Step 5: Tetradecanoyl-CoA <=> trans-Tetradec-2-enoyl-CoA. Tetradecanoyl-CoA + FAD <=> trans-Tetradec-2-enoyl-CoA + FADH2 (R03990, EC 1.3.3.6, 1.3.8.7, 1.3.8.8, 1.3.8.9). Catalysed by acyl-CoA oxidase: acox3, acox1; acyl-CoA dehydrogenase: acadm; long-chain-acyl-CoA dehydrogenase: acadl; very long chain acyl-CoA dehydrogenase: acadvl.
Step 6: trans-Tetradec-2-enoyl-CoA <=> (S)-3-Hydroxytetradecanoyl-CoA. (S)-3-Hydroxytetradecanoyl-CoA <=> trans-Tetradec-2-enoyl-CoA + H2O (R04740, EC 4.2.1.17). Catalysed by enoyl-CoA hydratase: echs1; enoyl-CoA hydratase / 3-hydroxyacyl-CoA dehydrogenase / 3,2-trans-enoyl-CoA isomerase: ehhadh; enoyl-CoA hydratase / long-chain 3-hydroxyacyl-CoA dehydrogenase: hadhab.
Step 7: (S)-3-Hydroxytetradecanoyl-CoA <=> 3-Oxotetradecanoyl-CoA. (S)-3-Hydroxytetradecanoyl-CoA + NAD+ <=> 3-Oxotetradecanoyl-CoA + NADH (R04739, EC 1.1.1.211, 1.1.1.35). Catalysed by 3-hydroxyacyl-CoA dehydrogenase: hadh; enoyl-CoA hydratase / 3-hydroxyacyl-CoA dehydrogenase / 3,2-trans-enoyl-CoA isomerase: ehhadh; enoyl-CoA hydratase / long-chain 3-hydroxyacyl-CoA dehydrogenase: hadhab.
Step 8: 3-Oxotetradecanoyl-CoA <=> Lauroyl-CoA + Acetyl-CoA. Lauroyl-CoA + Acetyl-CoA <=> CoA + 3-Oxotetradecanoyl-CoA (R03858, EC 2.3.1.16). Catalysed by acetyl-CoA acyltransferase 2: acaa2; acetyl-CoA acyltransferase: hadhb; acetyl-CoA acyltransferase 1: acaa1.
Step 9: Lauroyl-CoA <=> 2-trans-Dodecenoyl-CoA. Lauroyl-CoA + FAD <=> 2-trans-Dodecenoyl-CoA + FADH2 (R03857, EC 1.3.3.6, 1.3.8.7, 1.3.8.8). Catalysed by acyl-CoA oxidase: acox3, acox1; acyl-CoA dehydrogenase: acadm; long-chain-acyl-CoA dehydrogenase: acadl.
Step 10: 2-trans-Dodecenoyl-CoA <=> (S)-3-Hydroxydodecanoyl-CoA. (S)-3-Hydroxydodecanoyl-CoA <=> 2-trans-Dodecenoyl-CoA + H2O (R04170, EC 4.2.1.17). Catalysed by enoyl-CoA hydratase: echs1; enoyl-CoA hydratase / 3-hydroxyacyl-CoA dehydrogenase / 3,2-trans-enoyl-CoA isomerase: ehhadh; enoyl-CoA hydratase / long-chain 3-hydroxyacyl-CoA dehydrogenase: hadhab.
Step 11: (S)-3-Hydroxydodecanoyl-CoA <=> 3-Oxododecanoyl-CoA. (S)-3-Hydroxydodecanoyl-CoA + NAD+ <=> 3-Oxododecanoyl-CoA + NADH + H+ (R04741, EC 1.1.1.211, 1.1.1.35). Catalysed by 3-hydroxyacyl-CoA dehydrogenase: hadh; enoyl-CoA hydratase / 3-hydroxyacyl-CoA dehydrogenase / 3,2-trans-enoyl-CoA isomerase: ehhadh; enoyl-CoA hydratase / long-chain 3-hydroxyacyl-CoA dehydrogenase: hadhab.
Step 12: 3-Oxododecanoyl-CoA <=> Decanoyl-CoA + Acetyl-CoA. Decanoyl-CoA + Acetyl-CoA <=> CoA + 3-Oxododecanoyl-CoA (R04742, EC 2.3.1.16). Catalysed by acetyl-CoA acyltransferase 2: acaa2; acetyl-CoA acyltransferase: hadhb; acetyl-CoA acyltransferase 1: acaa1.
Step 13: Decanoyl-CoA <=> trans-Dec-2-enoyl-CoA. Decanoyl-CoA + FAD <=> trans-Dec-2-enoyl-CoA + FADH2 (R04754, EC 1.3.3.6, 1.3.8.7, 1.3.8.8). Catalysed by acyl-CoA oxidase: acox3, acox1; acyl-CoA dehydrogenase: acadm; long-chain-acyl-CoA dehydrogenase: acadl.
Step 14: trans-Dec-2-enoyl-CoA <=> (S)-Hydroxydecanoyl-CoA. (S)-Hydroxydecanoyl-CoA <=> trans-Dec-2-enoyl-CoA + H2O (R04744, EC 4.2.1.17). Catalysed by enoyl-CoA hydratase: echs1; enoyl-CoA hydratase / 3-hydroxyacyl-CoA dehydrogenase / 3,2-trans-enoyl-CoA isomerase: ehhadh; enoyl-CoA hydratase / long-chain 3-hydroxyacyl-CoA dehydrogenase: hadhab.
Step 15: (S)-Hydroxydecanoyl-CoA <=> 3-Oxodecanoyl-CoA. (S)-Hydroxydecanoyl-CoA + NAD+ <=> 3-Oxodecanoyl-CoA + NADH + H+ (R04743, EC 1.1.1.211, 1.1.1.35). Catalysed by 3-hydroxyacyl-CoA dehydrogenase: hadh; enoyl-CoA hydratase / 3-hydroxyacyl-CoA dehydrogenase / 3,2-trans-enoyl-CoA isomerase: ehhadh; enoyl-CoA hydratase / long-chain 3-hydroxyacyl-CoA dehydrogenase: hadhab.
Step 16: 3-Oxodecanoyl-CoA <=> Octanoyl-CoA + Acetyl-CoA. Octanoyl-CoA + Acetyl-CoA <=> CoA + 3-Oxodecanoyl-CoA (R03778, EC 2.3.1.16). Catalysed by acetyl-CoA acyltransferase 2: acaa2; acetyl-CoA acyltransferase: hadhb; acetyl-CoA acyltransferase 1: acaa1.
Step 17: Octanoyl-CoA <=> trans-Oct-2-enoyl-CoA. Octanoyl-CoA + FAD <=> trans-Oct-2-enoyl-CoA + FADH2 (R03777, EC 1.3.3.6, 1.3.8.7, 1.3.8.8). Catalysed by acyl-CoA oxidase: acox3, acox1; acyl-CoA dehydrogenase: acadm; long-chain-acyl-CoA dehydrogenase: acadl.
Step 18: trans-Oct-2-enoyl-CoA <=> (S)-3-Hydroxyoctanoyl-CoA. (S)-3-Hydroxyoctanoyl-CoA <=> trans-Oct-2-enoyl-CoA + H2O (R04746, EC 4.2.1.17). Catalysed by enoyl-CoA hydratase: echs1; enoyl-CoA hydratase / 3-hydroxyacyl-CoA dehydrogenase / 3,2-trans-enoyl-CoA isomerase: ehhadh; enoyl-CoA hydratase / long-chain 3-hydroxyacyl-CoA dehydrogenase: hadhab.
Step 19: (S)-3-Hydroxyoctanoyl-CoA <=> 3-Oxooctanoyl-CoA. (S)-3-Hydroxyoctanoyl-CoA + NAD+ <=> 3-Oxooctanoyl-CoA + NADH + H+ (R04745, EC 1.1.1.211, 1.1.1.35). Catalysed by 3-hydroxyacyl-CoA dehydrogenase: hadh; enoyl-CoA hydratase / 3-hydroxyacyl-CoA dehydrogenase / 3,2-trans-enoyl-CoA isomerase: ehhadh; enoyl-CoA hydratase / long-chain 3-hydroxyacyl-CoA dehydrogenase: hadhab.
Step 20: 3-Oxooctanoyl-CoA <=> Hexanoyl-CoA + Acetyl-CoA. Hexanoyl-CoA + Acetyl-CoA <=> CoA + 3-Oxooctanoyl-CoA (R04747, EC 2.3.1.16). Catalysed by acetyl-CoA acyltransferase 2: acaa2; acetyl-CoA acyltransferase: hadhb; acetyl-CoA acyltransferase 1: acaa1.
Step 21: Hexanoyl-CoA <=> trans-Hex-2-enoyl-CoA. Hexanoyl-CoA + FAD <=> trans-Hex-2-enoyl-CoA + FADH2 (R04751, EC 1.3.3.6, 1.3.8.1, 1.3.8.5, 1.3.8.7, 1.3.8.8). Catalysed by acyl-CoA oxidase: acox3, acox1; butyryl-CoA dehydrogenase: acads (117771921); acyl-CoA dehydrogenase: acadm; long-chain-acyl-CoA dehydrogenase: acadl; short-chain 2-methylacyl-CoA dehydrogenase: acadsb (117753123).
Step 22: trans-Hex-2-enoyl-CoA <=> (S)-Hydroxyhexanoyl-CoA. (S)-Hydroxyhexanoyl-CoA <=> trans-Hex-2-enoyl-CoA + H2O (R04749, EC 4.2.1.17). Catalysed by enoyl-CoA hydratase: echs1; enoyl-CoA hydratase / 3-hydroxyacyl-CoA dehydrogenase / 3,2-trans-enoyl-CoA isomerase: ehhadh; enoyl-CoA hydratase / long-chain 3-hydroxyacyl-CoA dehydrogenase: hadhab.
Step 23: (S)-Hydroxyhexanoyl-CoA <=> 3-Oxohexanoyl-CoA. (S)-Hydroxyhexanoyl-CoA + NAD+ <=> 3-Oxohexanoyl-CoA + NADH + H+ (R04748, EC 1.1.1.211, 1.1.1.35). Catalysed by 3-hydroxyacyl-CoA dehydrogenase: hadh; enoyl-CoA hydratase / 3-hydroxyacyl-CoA dehydrogenase / 3,2-trans-enoyl-CoA isomerase: ehhadh; enoyl-CoA hydratase / long-chain 3-hydroxyacyl-CoA dehydrogenase: hadhab.
Step 24: 3-Oxohexanoyl-CoA <=> Butanoyl-CoA + Acetyl-CoA. Acetyl-CoA + Butanoyl-CoA <=> CoA + 3-Oxohexanoyl-CoA (R01177, EC 2.3.1.16, 2.3.1.9). Catalysed by acetyl-CoA C-acetyltransferase: acat2 (117758115), acat1 (117774364); acetyl-CoA acyltransferase 2: acaa2; acetyl-CoA acyltransferase: hadhb; acetyl-CoA acyltransferase 1: acaa1.
Step 25: Butanoyl-CoA <=> Crotonoyl-CoA. Butanoyl-CoA + FAD <=> FADH2 + Crotonoyl-CoA (R01175, EC 1.3.3.6, 1.3.8.1, 1.3.8.7). Catalysed by acyl-CoA oxidase: acox3, acox1; butyryl-CoA dehydrogenase: acads; acyl-CoA dehydrogenase: acadm; short-chain 2-methylacyl-CoA dehydrogenase: acadsb.
Step 26: Crotonoyl-CoA <=> (S)-3-Hydroxybutanoyl-CoA. (S)-3-Hydroxybutanoyl-CoA <=> Crotonoyl-CoA + H2O (R03026, EC 4.2.1.17). Catalysed by enoyl-CoA hydratase: echs1; enoyl-CoA hydratase / 3-hydroxyacyl-CoA dehydrogenase / 3,2-trans-enoyl-CoA isomerase: ehhadh; enoyl-CoA hydratase / long-chain 3-hydroxyacyl-CoA dehydrogenase: hadhab.
Step 27: (S)-3-Hydroxybutanoyl-CoA <=> Acetoacetyl-CoA. (S)-3-Hydroxybutanoyl-CoA + NAD+ <=> Acetoacetyl-CoA + NADH + H+ (R01975, EC 1.1.1.35). Catalysed by 3-hydroxyacyl-CoA dehydrogenase: hadh; enoyl-CoA hydratase / 3-hydroxyacyl-CoA dehydrogenase / 3,2-trans-enoyl-CoA isomerase: ehhadh.
Step 28: Acetoacetyl-CoA <=> Acetyl-CoA. 2 Acetyl-CoA <=> CoA + Acetoacetyl-CoA (R00238, EC 2.3.1.16, 2.3.1.9). Catalysed by acetyl-CoA C-acetyltransferase: acat2, acat1; acetyl-CoA acyltransferase 2: acaa2; acetyl-CoA acyltransferase: hadhb; acetyl-CoA acyltransferase 1: acaa1.

Fatty acid elongation in mitochondria (module M00085, complete in this genome)
Step 1: Acyl-CoA + Acetyl-CoA => 3-Oxoacyl-CoA. Acyl-CoA + Acetyl-CoA <=> CoA + 3-Oxoacyl-CoA (R00391, EC 2.3.1.16). Catalysed by acetyl-CoA acyltransferase 2: acaa2; acetyl-CoA acyltransferase: hadhb.
Step 2: 3-Oxoacyl-CoA => (3S)-3-Hydroxyacyl-CoA. (3S)-3-Hydroxyacyl-CoA + NAD+ <=> 3-Oxoacyl-CoA + NADH + H+ (R01778, EC 1.1.1.211, 1.1.1.35). Catalysed by 3-hydroxyacyl-CoA dehydrogenase: hadh; enoyl-CoA hydratase / long-chain 3-hydroxyacyl-CoA dehydrogenase: hadhab.
Step 3: (3S)-3-Hydroxyacyl-CoA => trans-2,3-Dehydroacyl-CoA. (3S)-3-Hydroxyacyl-CoA <=> trans-2,3-Dehydroacyl-CoA + H2O (R02685, EC 4.2.1.17). Catalysed by enoyl-CoA hydratase: echs1; enoyl-CoA hydratase / long-chain 3-hydroxyacyl-CoA dehydrogenase: hadhab.
Step 4: trans-2,3-Dehydroacyl-CoA => Acyl-CoA. Acyl-CoA + NADP+ <=> trans-2,3-Dehydroacyl-CoA + NADPH + H+ (R07162, EC 1.3.1.38). Catalysed by mitochondrial enoyl-[acyl-carrier protein] reductase / trans-2-enoyl-CoA reductase: mecr.
Step 5: From the substrate of step 1: Butanoyl-CoA + Acetyl-CoA <=> 3-Oxohexanoyl-CoA. Reaction R01177 (acat2, acat1, acaa2, hadhb, acaa1), as in step 24 of module M00087.
Step 6: 3-Oxohexanoyl-CoA <=> (S)-Hydroxyhexanoyl-CoA. Reaction R04748 (hadh, ehhadh, hadhab), as in step 23 of module M00087.
Step 7: (S)-Hydroxyhexanoyl-CoA <=> trans-Hex-2-enoyl-CoA. Reaction R04749 (echs1, ehhadh, hadhab), as in step 22 of module M00087.
Step 8: trans-Hex-2-enoyl-CoA <=> Hexanoyl-CoA. trans-Hex-2-enoyl-CoA + NADPH + H+ <=> Hexanoyl-CoA + NADP+ (R06985, EC 1.3.1.38). Catalysed by mitochondrial enoyl-[acyl-carrier protein] reductase / trans-2-enoyl-CoA reductase: mecr.
Step 9: Hexanoyl-CoA + Acetyl-CoA <=> 3-Oxooctanoyl-CoA. Reaction R04747 (acaa2, hadhb, acaa1), as in step 20 of module M00087.
Step 10: 3-Oxooctanoyl-CoA <=> (S)-3-Hydroxyoctanoyl-CoA. Reaction R04745 (hadh, ehhadh, hadhab), as in step 19 of module M00087.
Step 11: (S)-3-Hydroxyoctanoyl-CoA <=> trans-Oct-2-enoyl-CoA. Reaction R04746 (echs1, ehhadh, hadhab), as in step 18 of module M00087.
Step 12: trans-Oct-2-enoyl-CoA <=> Octanoyl-CoA. Octanoyl-CoA + NADP+ <=> trans-Oct-2-enoyl-CoA + NADPH + H+ (R03776, EC 1.3.1.38). Catalysed by mitochondrial enoyl-[acyl-carrier protein] reductase / trans-2-enoyl-CoA reductase: mecr.
Step 13: Octanoyl-CoA + Acetyl-CoA <=> 3-Oxodecanoyl-CoA. Reaction R03778 (acaa2, hadhb, acaa1), as in step 16 of module M00087.
Step 14: 3-Oxodecanoyl-CoA <=> (S)-Hydroxydecanoyl-CoA. Reaction R04743 (hadh, ehhadh, hadhab), as in step 15 of module M00087.
Step 15: (S)-Hydroxydecanoyl-CoA <=> trans-Dec-2-enoyl-CoA. Reaction R04744 (echs1, ehhadh, hadhab), as in step 14 of module M00087.
Step 16: trans-Dec-2-enoyl-CoA <=> Decanoyl-CoA. Decanoyl-CoA + NADP+ <=> trans-Dec-2-enoyl-CoA + NADPH + H+ (R04753, EC 1.3.1.38). Catalysed by mitochondrial enoyl-[acyl-carrier protein] reductase / trans-2-enoyl-CoA reductase: mecr.
Step 17: Decanoyl-CoA + Acetyl-CoA <=> 3-Oxododecanoyl-CoA. Reaction R04742 (acaa2, hadhb, acaa1), as in step 12 of module M00087.
Step 18: 3-Oxododecanoyl-CoA <=> (S)-3-Hydroxydodecanoyl-CoA. Reaction R04741 (hadh, ehhadh, hadhab), as in step 11 of module M00087.
Step 19: (S)-3-Hydroxydodecanoyl-CoA <=> 2-trans-Dodecenoyl-CoA. Reaction R04170 (echs1, ehhadh, hadhab), as in step 10 of module M00087.
Step 20: 2-trans-Dodecenoyl-CoA <=> Lauroyl-CoA. Lauroyl-CoA + NADP+ <=> 2-trans-Dodecenoyl-CoA + NADPH + H+ (R03856, EC 1.3.1.38). Catalysed by mitochondrial enoyl-[acyl-carrier protein] reductase / trans-2-enoyl-CoA reductase: mecr.
Step 21: Lauroyl-CoA + Acetyl-CoA <=> 3-Oxotetradecanoyl-CoA. Reaction R03858 (acaa2, hadhb, acaa1), as in step 8 of module M00087.
Step 22: 3-Oxotetradecanoyl-CoA <=> (S)-3-Hydroxytetradecanoyl-CoA. Reaction R04739 (hadh, ehhadh, hadhab), as in step 7 of module M00087.
Step 23: (S)-3-Hydroxytetradecanoyl-CoA <=> trans-Tetradec-2-enoyl-CoA. Reaction R04740 (echs1, ehhadh, hadhab), as in step 6 of module M00087.
Step 24: trans-Tetradec-2-enoyl-CoA <=> Tetradecanoyl-CoA. Tetradecanoyl-CoA + NADP+ <=> trans-Tetradec-2-enoyl-CoA + NADPH + H+ (R03989, EC 1.3.1.38). Catalysed by mitochondrial enoyl-[acyl-carrier protein] reductase / trans-2-enoyl-CoA reductase: mecr.
Step 25: Tetradecanoyl-CoA + Acetyl-CoA <=> 3-Oxopalmitoyl-CoA. Reaction R03991 (acaa2, hadhb, acaa1), as in step 4 of module M00087.
Step 26: 3-Oxopalmitoyl-CoA <=> (S)-3-Hydroxyhexadecanoyl-CoA. Reaction R04737 (hadh, ehhadh, hadhab), as in step 3 of module M00087.
Step 27: (S)-3-Hydroxyhexadecanoyl-CoA <=> trans-Hexadec-2-enoyl-CoA. Reaction R04738 (echs1, ehhadh, hadhab), as in step 2 of module M00087.
Step 28: trans-Hexadec-2-enoyl-CoA <=> Palmitoyl-CoA. Palmitoyl-CoA + NADP+ <=> trans-Hexadec-2-enoyl-CoA + NADPH + H+ (R01278, EC 1.3.1.38). Catalysed by mitochondrial enoyl-[acyl-carrier protein] reductase / trans-2-enoyl-CoA reductase: mecr.

Cholesterol biosynthesis, FPP => cholesterol (module M00101, complete in this genome)
Step 1: trans,trans-Farnesyl diphosphate <=> Presqualene diphosphate. 2 trans,trans-Farnesyl diphosphate <=> Diphosphate + Presqualene diphosphate (R00702, EC 2.5.1.21). Catalysed by farnesyl-diphosphate farnesyltransferase: fdft1 (117758360).
Step 2: Presqualene diphosphate <=> Squalene. Presqualene diphosphate + NADPH + H+ <=> Diphosphate + Squalene + NADP+ (R02872, EC 2.5.1.21). Catalysed by farnesyl-diphosphate farnesyltransferase: fdft1.
Step 3: Squalene <=> (S)-2,3-Epoxysqualene. Squalene + Oxygen + [Reduced NADPH---hemoprotein reductase] <=> (S)-2,3-Epoxysqualene + [Oxidized NADPH---hemoprotein reductase] + H2O (R02874, EC 1.14.14.17). Catalysed by squalene monooxygenase: sqlea (117777255).
Step 4: (S)-2,3-Epoxysqualene <=> Lanosterol (R03199, EC 5.4.99.7). Catalysed by lanosterol synthase: lss (117755142).
Step 5: Lanosterol <=> 4,4-Dimethyl-5alpha-cholesta-8,14,24-trien-3beta-ol. Lanosterol + 3 [Reduced NADPH---hemoprotein reductase] + 3 Oxygen <=> 4,4-Dimethyl-5alpha-cholesta-8,14,24-trien-3beta-ol + Formate + 3 [Oxidized NADPH---hemoprotein reductase] + 4 H2O (R05640, EC 1.14.14.154). Catalysed by sterol 14alpha-demethylase: cyp51a1 (117770886).
Step 6: 4,4-Dimethyl-5alpha-cholesta-8,14,24-trien-3beta-ol <=> 14-Demethyllanosterol. 14-Demethyllanosterol + NADP+ <=> 4,4-Dimethyl-5alpha-cholesta-8,14,24-trien-3beta-ol + NADPH + H+ (R05639, EC 1.3.1.70). Catalysed by Delta14-sterol reductase: tm7sf2 (117774046); Delta14-sterol reductase (lamin-B receptor): lbr (117758001).
Step 7: 14-Demethyllanosterol <=> 4alpha-Methylzymosterol-4-carboxylate. 14-Demethyllanosterol + 6 Ferrocytochrome b5 + 3 Oxygen + 6 H+ <=> 4alpha-Methylzymosterol-4-carboxylate + 6 Ferricytochrome b5 + 4 H2O (R07509, EC 1.14.18.9). Catalysed by methylsterol monooxygenase: msmo1 (117764941).
Step 8: 4alpha-Methylzymosterol-4-carboxylate <=> 3-Keto-4-methylzymosterol. 4alpha-Methylzymosterol-4-carboxylate + NADP+ <=> 3-Keto-4-methylzymosterol + NADPH + H+ + CO2 (R07494, EC 1.1.1.170). Catalysed by sterol-4alpha-carboxylate 3-dehydrogenase (decarboxylating): nsdhl (117768979).
Step 9: 3-Keto-4-methylzymosterol <=> 4alpha-Methylzymosterol. 3-Keto-4-methylzymosterol + NADPH + H+ <=> 4alpha-Methylzymosterol + NADP+ (R07495, EC 1.1.1.270). Catalysed by 17beta-estradiol 17-dehydrogenase / 3beta-hydroxysteroid 3-dehydrogenase: hsd17b7 (117760842), 117778754.
Step 10: 4alpha-Methylzymosterol <=> 4alpha-Carboxy-5alpha-cholesta-8,24-dien-3beta-ol. 4alpha-Methylzymosterol + 6 Ferrocytochrome b5 + 3 Oxygen + 6 H+ <=> 4alpha-Carboxy-5alpha-cholesta-8,24-dien-3beta-ol + 6 Ferricytochrome b5 + 4 H2O (R12403, EC 1.14.18.9). Catalysed by methylsterol monooxygenase: msmo1.
Step 11: 4alpha-Carboxy-5alpha-cholesta-8,24-dien-3beta-ol <=> Zymosterone. 4alpha-Carboxy-5alpha-cholesta-8,24-dien-3beta-ol + NADP+ <=> Zymosterone + NADPH + H+ + CO2 (R12404, EC 1.1.1.170). Catalysed by sterol-4alpha-carboxylate 3-dehydrogenase (decarboxylating): nsdhl.
Step 12: Zymosterone <=> Zymosterol. Zymosterone + NADPH + H+ <=> Zymosterol + NADP+ (R12405, EC 1.1.1.270). Catalysed by 17beta-estradiol 17-dehydrogenase / 3beta-hydroxysteroid 3-dehydrogenase: hsd17b7, 117778754.
Step 13: Zymosterol <=> 5alpha-Cholest-8-en-3beta-ol. Zymosterol + NADPH + H+ <=> 5alpha-Cholest-8-en-3beta-ol + NADP+ (R07498, EC 1.3.1.72). Catalysed by Delta24-sterol reductase: dhcr24 (117759880).
Step 14: 5alpha-Cholest-8-en-3beta-ol <=> Lathosterol. Lathosterol <=> 5alpha-Cholest-8-en-3beta-ol (R03353, EC 5.3.3.5). Catalysed by cholestenol Delta-isomerase: ebp (117764025).
Step 15: Lathosterol <=> 7-Dehydrocholesterol. Lathosterol + 2 Ferrocytochrome b5 + Oxygen + 2 H+ <=> 7-Dehydrocholesterol + 2 Ferricytochrome b5 + 2 H2O (R07215, EC 1.14.19.20). Catalysed by Delta7-sterol 5-desaturase: 117763772, sc5d (117774596).
Step 16: 7-Dehydrocholesterol <=> Cholesterol. Cholesterol + NAD+ <=> 7-Dehydrocholesterol + NADH + H+ (R01451, EC 1.3.1.21). Catalysed by 7-dehydrocholesterol reductase: dhcr7 (117753157). Alternatively: Cholesterol + NADP+ <=> 7-Dehydrocholesterol + NADPH + H+ (R01456, EC 1.3.1.21). Catalysed by 7-dehydrocholesterol reductase: dhcr7.

Citrate cycle (TCA cycle, Krebs cycle) (module M00009, complete in this genome)
Step 1: Acetyl-CoA + Oxaloacetate <=> Citrate. Citrate + CoA <=> Acetyl-CoA + H2O + Oxaloacetate (R00351, EC 2.3.3.1). Catalysed by citrate synthase: cs (117764822).
Step 2: Citrate <=> Isocitrate. Citrate <=> cis-Aconitate + H2O (R01325, EC 4.2.1.3). Catalysed by aconitate hydratase: aco2 (117753205), 117766231, aco1 (117779162). Then: Isocitrate <=> cis-Aconitate + H2O (R01900, EC 4.2.1.3). Catalysed by aconitate hydratase: aco2, 117766231, aco1. Alternatively: Citrate <=> Isocitrate (R01324, EC 4.2.1.3). Catalysed by aconitate hydratase: aco2, 117766231, aco1.
